Cardiolipin Biosynthesis CL(18:4(6Z,9Z,12Z,15Z)/16:1(9Z)/18:1(9Z)/16:0) (SMP0219296)

Organism: Homo sapiens
Category: Metabolic

Description
Cardiolipin (CL) is an important component of the inner mitochondrial membrane where it constitutes about 20% of the total lipid composition. It is essential for the optimal function of numerous enzymes that are involved in mitochondrial energy metabolism (Wikipedia). Cardiolipin biosynthesis occurs mainly in the mitochondria, but there also exists an alternative synthesis route for CDP-diacylglycerol that takes place in the endoplasmic reticulum. This second route may supplement this pathway. All membrane-localized enzymes are coloured dark green in the image. First, dihydroxyacetone phosphate (or glycerone phosphate) from glycolysis is used by the cytosolic enzyme glycerol-3-phosphate dehydrogenase [NAD(+)] to synthesize sn-glycerol 3-phosphate. Second, the mitochondrial outer membrane enzyme glycerol-3-phosphate acyltransferase esterifies an acyl-group to the sn-1 position of sn-glycerol 3-phosphate to form 1-acyl-sn-glycerol 3-phosphate (lysophosphatidic acid or LPA). Third, the enzyme 1-acyl-sn-glycerol-3-phosphate acyltransferase converts LPA into phosphatidic acid (PA or 1,2-diacyl-sn-glycerol 3-phosphate) by esterifying an acyl-group to the sn-2 position of the glycerol backbone. PA is then transferred to the inner mitochondrial membrane to continue cardiolipin synthesis. Fourth, magnesium-dependent phosphatidate cytidylyltransferase catalyzes the conversion of PA into CDP-diacylglycerol. Fifth, CDP-diacylglycerol--glycerol-3-phosphate 3-phosphatidyltransferase synthesizes phosphatidylglycerophosphate (PGP). Sixth, phosphatidylglycerophosphatase and protein-tyrosine phosphatase dephosphorylates PGP to form phosphatidylglycerol (PG). Last, cardiolipin synthase catalyzes the synthesis of cardiolipin by transferring a phosphatidyl group from a second CDP-diacylglycerol to PG. It requires a divalent metal cation cofactor.

Reactions among these elements
1. Dihydroxyacetone phosphate + NADH => Glycerol 3-phosphate + NAD; catalyst: Glycerol-3-phosphate dehydrogenase [NAD(+)], cytoplasmic (GPD1)
2. Stearidonoyl-CoA + Glycerol 3-phosphate => Coenzyme A + LysoPA(18:4(6Z,9Z,12Z,15Z)/0:0); catalyst: Glycerol-3-phosphate acyltransferase (GPAM)

Proteins
Glycerol-3-phosphate dehydrogenase [NAD(+)], cytoplasmic (GPD1, P21695); 1-Acyl-sn-glycerol-3-phosphate acyltransferase epsilon (AGPAT5, Q9NUQ2); Phosphatidate cytidylyltransferase 2 (CDS2, O95674); CDP-diacylglycerol--glycerol-3-phosphate 3-phosphatidyltransferase, mitochondrial (PGS1, Q32NB8); Phosphatidylglycerophosphatase and protein-tyrosine phosphatase 1 (PTPMT1, Q8WUK0); Cardiolipin synthase (CRLS1, Q9UJA2); Glycerol-3-phosphate acyltransferase

Genes in the diagram
GPAM

Metabolites
CDP-DG(18:1(9Z)/16:0); Coenzyme A; Cytidine monophosphate; Cytidine triphosphate; Dihydroxyacetone phosphate; Glycerol 3-phosphate; Hydrogen Ion; LysoPA(18:4(6Z,9Z,12Z,15Z)/0:0); NAD; NADH; PA(18:4(6Z,9Z,12Z,15Z)/16:1(9Z)); Palmitoleyl-CoA; PG(16:0/16:0); Phosphate; Pyrophosphate; Stearidonoyl-CoA; Water

References
PMID 16678169, PMID 21173190, PMID 22409430, PMID 18238778, PMID 24549054, PMID 7772607, PMID 14702039, PMID 17974005